Lactobacillus composti DSM 18527 = JCM 14202 (Tjmoutinho/Lactobacillus): Retinol metabolism
Organism: Agrilactobacillus composti DSM 18527 = JCM 14202
4 reactions and 8 genes.
The model file names no subsystems; reactions are grouped by the subsystem or pathway that their identifiers have in BiGG, VMH, KEGG or MetaCyc, so a group may be only a fragment of its pathway.

- Palmitoyl-CoA + Retinol <-> CoA + Retinol palmitate in the cytosol. Palmitoyl-CoA:retinol O-acyltransferase (EC 2.3.1.76), encoded by 1423734_._3_._peg_._1310.
- Retinol + Acyl-CoA <-> CoA + H+ + Retinyl ester in the cytosol. Acyl-CoA:retinol O-acyltransferase (EC 2.3.1.76), encoded by 1423734_._3_._peg_._1310.
- NAD + Retinol <-> NADH + H+ + Retinal in the cytosol. Retinol:NAD+ oxidoreductase (EC 1.1.1.1, 1.1.1.105), encoded by 1423734_._3_._peg_._1586 or 1423734_._3_._peg_._1602 or 1423734_._3_._peg_._2721 or 1423734_._3_._peg_._3113 or 1423734_._3_._peg_._332 or 1423734_._3_._peg_._448 or 1423734_._3_._peg_._984.
- Palmitoyl-CoA + 11-cis-Retinol <-> CoA + 11-cis-Retinyl palmitate in the cytosol. Palmitoyl-CoA:retinol O-acyltransferase (EC 2.3.1.76), encoded by 1423734_._3_._peg_._1310.